A KEGG organism pathway
Organism: Mycobacterium avium subsp. avium (Prokaryotes > Bacteria > Actinomycetota > Mycobacterium)
Derived from the reference map by orthology, which does not show that the pathway is active here.
Only part of this genome's gene assignments is listed here.

[Genes]
  hdhA_3 (MAA44156_00638): 7-alpha-hydroxysteroid dehydrogenase [K00076; EC 1.1.1.159]
  hdhA_4 (MAA44156_01773): 7-alpha-hydroxysteroid dehydrogenase [K00076; EC 1.1.1.159]
  kduD_4 (MAA44156_02493): 7-alpha-hydroxysteroid dehydrogenase [K00076; EC 1.1.1.159]
  hdhA_5 (MAA44156_03226): 7-alpha-hydroxysteroid dehydrogenase [K00076; EC 1.1.1.159]

The pathway described above: Secondary bile acid biosynthesis - Mycobacterium avium subsp. avium
KEGG pathway mavm00121
Class: Metabolism > Lipid metabolism
